AGORA 1.03 Pediococcus acidilactici DSM 20284, a genome-scale metabolic model of Pediococcus acidilactici DSM 20284: subsystems with one or two reactions

Benzoate degradation
- 2-Hydroxymuconate <-> 4-Oxalocrotonate in the cytosol. 4-oxalocrotonate tautomerase, encoded by 862514.3.peg.355.
- 2-Carboxy-2,5-dihydro-5-oxofuran-2-acetate + H+ -> 5-Oxo-4,5-dihydrofuran-2-acetate + CO2 in the cytosol. 4-carboxymuconolactone decarboxylase (EC 4.1.1.44), encoded by 862514.3.peg.1121.

Tropane, piperidine and pyridine alkaloid biosynthesis
- L-allysine -> H2O + H+ + 1-piperideine-6-carboxylate in the cytosol. 2-Aminoadipate 6-semialdehyde (EC 1.2.1.31, 1.4.1.18), no gene assigned.

Tryptophan metabolism
- 2 Acetyl-CoA <-> Acetoacetyl-CoA + CoA in the cytosol. Acetyl Coenzyme A C-Acetyltransferase (EC 2.3.1.9), encoded by 862514.3.peg.430 or 862514.3.peg.430.

Glutathione metabolism
- L-cysteinylglycine + H2O -> L-cysteine + Glycine in the cytosol. Alanyl Aminopeptidase (Cys-Gly) (EC 3.4.11.1, 3.4.11.2, 3.4.11.23), encoded by 862514.3.peg.1293 or 862514.3.peg.1293 or 862514.3.peg.1732.

Lysine metabolism
- 6-amino-2-oxohexanoic acid <-> 1-piperideine-2-carboxylate + H2O in the cytosol. 6-Amino-2-oxohexanoate cyclation, no gene assigned.
- L-2-Amino-6-oxopimelate -> H2O + H+ + 2,3,4,5-Tetrahydrodipicolinate in the cytosol. L-2-Amino-6-oxopimelate conversion to 2,3,4,5-Tetrahydrodipicolinate (spontaneous), no gene assigned.

Biotin metabolism
- Holocarboxylase (biotin covalent bound to Lys residue of apoC) + ATP + Bicarbonate -> ADP + Carboxybiotin-carboxyl-carrier protein + H+ + phosphate in the cytosol. biotin-carboxyl-carrier-protein:carbon-dioxide ligase (ADP-forming), encoded by (862514.3.peg.244 and 862514.3.peg.246) or (862514.3.peg.944 and 862514.3.peg.945).

Nitrogen metabolism
- Carbamate + 2 H+ <-> CO2 + Ammonium in the cytosol. carbamate hydro-lyase, no gene assigned.

Terpenoid backbone biosynthesis
- 2-C-methyl-D-erythritol 4-phosphate + CTP + H+ -> 4-(cytidine 5-diphospho)-2-C-methyl-D-erythritol + Diphosphate in the cytosol. 2-C-methyl-D-erythritol 4-phosphate cytidylyltransferase (EC 2.7.7.60), encoded by 862514.3.peg.1567.
- 4-(cytidine 5-diphospho)-2-C-methyl-D-erythritol + ATP -> 2-phospho-4-(cytidine 5-diphospho)-2-C-methyl-D-erythritol + ADP + H+ in the cytosol. 4-(cytidine 5-diphospho)-2-C-methyl-D-erythritol kinase (EC 2.7.1.148), encoded by 862514.3.peg.1843.

Glutamate metabolism
- D-Glutamate <-> L-glutamate(1-) in the cytosol. glutamate racemase (EC 5.1.1.3), encoded by 862514.3.peg.681.
- ATP + L-glutamate(1-) + Ammonium -> ADP + L-glutamine + H+ + phosphate in the cytosol. Glutamine Synthetase (EC 6.3.1.2), encoded by 862514.3.peg.185.

tRNA Charging
- ATP + L-glutamate(1-) + tRNA (Glu) -> AMP + L-Glutamyl-tRNA(Glu) + Diphosphate in the cytosol. Glutamyl-tRNA synthetase (EC 6.1.1, 6.1.1.17, 6.1.1.24), encoded by 862514.3.peg.933.

Tetrahydrobiopterin metabolism
- GTP + H2O -> 7,8-dihydroneopterin 3-triphosphate(4-) + Formate + H+ in the cytosol. GTP Cyclohydrolase I (EC 3.5.4.16), encoded by 862514.3.peg.394.

Miscellaneous
- CO2 + H2O <-> H+ + Bicarbonate in the cytosol. Carboxylic Acid Dissociation, no gene assigned.

Histidine metabolism
- H2O + L-Histidinol phosphate -> L-Histidinol + phosphate in the cytosol. histidinol-phosphatase (EC 3.1.3.15), encoded by 862514.3.peg.1387.

Biosynthesis of siderophore group nonribosomal peptides
- H2O + Isochorismate -> 2,3-Dihydro-2,3-dihydroxybenzoate + pyruvate in the cytosol. isochorismatase (EC 3.3.2.1), encoded by 862514.3.peg.435.

Unassigned
- H+ + Oxaloacetate -> CO2 + pyruvate in the cytosol. Oxaloacetate Decarboxylase (EC 1.1.1.38, 1.1.1.40, 4.1.1.3), encoded by 862514.3.peg.461.
- ATP + D-glycerate -> 3-Phospho-D-glycerate + ADP + H+ in the cytosol. ATP:(R)-Glycerate 3-Phosphotransferase Ec:2.7.1.31, encoded by 862514.3.peg.1488 or 862514.3.peg.400.

Oxidative phosphorylation
- H2O + Diphosphate -> H+ + 2 phosphate in the cytosol. Inorganic Diphosphatase (EC 3.6.1.1), encoded by 862514.3.peg.405.

Propanoate metabolism
- phosphate + Propanoyl-CoA -> CoA + Propanoyl phosphate in the cytosol. Phosphate acetyltransferase (EC 2.3.1.222, 2.3.1.8), encoded by 862514.3.peg.1778.
- ADP + Propanoyl phosphate <-> ATP + propionate in the cytosol. Propionate kinase (EC 2.7.2.15), encoded by 862514.3.peg.1272 or 862514.3.peg.1779.

Lipoate metabolism
- ATP + Lipoate <-> lipoyl-AMP(1-) + Diphosphate in the cytosol. RE1944 (EC 2.7.7.63, 6.3.1.20), encoded by 862514.3.peg.1215.

Others
- 5-Hydroxyisourate + H2O <-> (R)-Allantoin + CO2 in the cytosol. RE3351C, no gene assigned.
- H2O + Peptide-L-methionine + Oxidized thioredoxin <-> Peptide-L-methionine (R)-S-oxide + Reduced thioredoxin in the cytosol. Peptide-methionine thioredoxin-disulfide S-oxidoreductase, encoded by 862514.3.peg.399.

Vitamin B12 metabolism
- N1-(5-Phospho-alpha-D-ribosyl)-5,6-dimethylbenzimidazole + H2O -> phosphate + N1-(alpha-D-ribosyl)-5,6-dimethylbenzimidazole in the cytosol. alpha-ribazole 5-phosphate phosphatase (EC 3.1.3.73), encoded by 862514.3.peg.1137.

Nucleotide sugar metabolism
- dTDP-glucose(2-) -> dTDP-4-dehydro-6-deoxy-alpha-D-glucose(2-) + H2O in the cytosol. DTDPglucose 4, 6-Dehydratase (EC 4.2.1.46), encoded by 862514.3.peg.542.

ROS detoxification
- Hydrogen peroxide + Reduced thioredoxin -> 2 H2O + Oxidized thioredoxin in the cytosol. hydrogen peroxide reductase (thioredoxin) (EC 1.11.1.15, 1.11.1.16), encoded by 862514.3.peg.1734 or 862514.3.peg.683.
- 2 Hydrogen peroxide -> 2 H2O + O2 in the cytosol. Hydrogen-Peroxide:Hydrogen-Peroxide Oxidoreductase Ec:1.11.1.6, encoded by 862514.3.peg.1392 or 862514.3.peg.558.

Sulfur metabolism
- H+ + NADPH + Oxidized thioredoxin <-> NADP+ + Reduced thioredoxin in the cytosol. Thioredoxin reductase (EC 1.8.1.9), encoded by 862514.3.peg.109 or 862514.3.peg.1664 or 862514.3.peg.1741.